Porphyrin and chlorophyll metabolism in Lactobacillus johnsonii
Subsystem of Lactobacillus johnsonii strain 117a (Tjmoutinho/Lactobacillus), a genome-scale metabolic model of Lactobacillus johnsonii. It holds 15 reactions and 2 genes.
The model file names no subsystems; reactions are grouped by the subsystem or pathway that their identifiers have in BiGG, VMH, KEGG or MetaCyc, so a group may be only a fragment of its pathway.

- ATP + L-Glutamate + tRNA-Glu => PPi + AMP + H+ + L-Glutamyl-tRNA-Glu in the cytosol. L-Glutamate:tRNA(Glu) ligase (AMP-forming) (EC 6.1.1.17, 6.1.1.24), encoded by 33959_._336_._peg_._469.
- Nicotinate ribonucleotide + Dimethylbenzimidazole => H+ + Niacin + alpha-Ribazole 5'-phosphate in the cytosol. Nicotinate-nucleotide:dimethylbenzimidazole phospho-D-ribosyltransferase (EC 2.4.2.21), no gene assigned.
- H2O + alpha-Ribazole 5'-phosphate => Phosphate + alpha-Ribazole in the cytosol. alpha-ribazole 5-phosphate phosphatase (EC 3.1.3.73), encoded by 33959_._336_._peg_._1433.
- alpha-Ribazole + Adenosylcobinamide-GDP => H+ + GMP + Calomide in the cytosol. Adenosylcobalamin 5'-phosphate synthase (EC 2.7.8.26), no gene assigned.
- Heme + 2 H+ => Protoporphyrin + Fe2+ in the cytosol. protoheme ferro-lyase (protoporphyrin-forming) (EC 4.99.1.1), no gene assigned.
- 6 H2O + 2 Protoporphyrin => 3 O2 + 2 ProtoporphyrinogenIX in the cytosol. Protoporphyrinogen-IX:oxygen oxidoreductase (EC 1.3.3.4), no gene assigned.
- 2 H2O + 2 CO2 + ProtoporphyrinogenIX => O2 + 2 H+ + CoproporphyrinogenIII in the cytosol. Coproporphyrinogen:oxygen oxidoreductase(decarboxylating) (EC 1.3.3.3), no gene assigned.
- 4 CO2 + CoproporphyrinogenIII => 4 H+ + UroporphyrinogenIII in the cytosol. Uroporphyrinogen-III carboxy-lyase (EC 4.1.1.37), no gene assigned.
- 2 S-Adenosyl-L-methionine + UroporphyrinogenIII => 2 S-Adenosyl-homocysteine + H+ + Precorrin 2 in the cytosol. S-Adenosyl-L-methionine:uroporphyrin-III C-methyltransferase (EC 2.1.1.107), no gene assigned.
- NAD + Precorrin 2 => NADH + 2 H+ + Sirohydrochlorin in the cytosol. S-Adenosyl-L-methionine:uroporphyrin-III C-methyltransferase (EC 1.3.1.76), no gene assigned.
- Sirohydrochlorin + Fe2+ => 2 H+ + Siroheme in the cytosol. S-Adenosyl-L-methionine:uroporphyrin-III C-methyltransferase (EC 4.99.1.4), no gene assigned.
- 2 H2O + 4 fe3 => O2 + 4 H+ + 4 Fe2+ in the cytosol. Fe(II):oxygen oxidoreductase (EC 1.16.3.1), no gene assigned.
- ATP + H+ + Cobinamide => Triphosphate + Adenosyl cobinamide in the cytosol. ATP:cobinamide Cobeta-adenosyltransferase (EC 2.5.1.17), no gene assigned.
- ATP + Adenosyl cobinamide => ADP + H+ + Adenosyl cobinamide phosphate in the cytosol. Adenosyl cobinamide kinase (EC 2.7.1.156), no gene assigned.
- GTP + Adenosyl cobinamide phosphate => PPi + H+ + Adenosylcobinamide-GDP in the cytosol. Adenosyl cobinamide phosphate guanyltransferase (EC 2.7.7.62), no gene assigned.